Phenylalanine, tyrosine and tryptophan biosynthesis in an organism or community that the file does not name
Subsystem of BPE_RA2 (Devlin-Moyer/macaw), a genome-scale metabolic model of an organism or community that the file does not name. It holds 20 reactions and 19 genes.

- L-Arogenate => H2O + CO2 + L-Phenylalanine in the system. L-arogenate hydro-lyase (decarboxylating; L-phenylalanine-forming) (EC 4.2.1.51, 4.2.1.91), encoded by BP0946 or BP2318.
- NAD+ + L-Arogenate <=> NADH + CO2 + H+ + L-Tyrosine in the system. L-arogenate:NAD+ oxidoreductase (EC 1.3.1.43, 1.3.1.79), encoded by BP0947.
- Diphosphate + N-(5-Phospho-D-ribosyl)anthranilate <=> Anthranilate + 5-Phospho-alpha-D-ribose 1-diphosphate in the system. N-(5-Phospho-D-ribosyl)anthranilate:pyrophosphate phosphoribosyl-transferase (EC 2.4.2.18), encoded by BP3262 or BP3263.
- Ammonia + Chorismate <=> H2O + Pyruvate + Anthranilate in the system. chorismate pyruvate-lyase (amino-accepting; anthranilate-forming) (EC 4.1.3.27), encoded by BP3262 or BP3264 or BP3263.
- L-Glutamine + Chorismate <=> Pyruvate + L-Glutamate + Anthranilate in the system. Chorismate pyruvate-lyase (amino-accepting) (EC 4.1.3.27), encoded by BP3262 or BP3264 or BP3263.
- Oxaloacetate + L-Arogenate <=> L-Aspartate + Prephenate in the system. L-arogenate:2-oxoglutarate aminotransferase (EC 2.6.1.57, 2.6.1.78), encoded by BP1795 or BP2858.
- Prephenate <=> H2O + CO2 + Phenylpyruvate in the system. prephenate hydro-lyase (decarboxylating; phenylpyruvate-forming) (EC 4.2.1.51, 4.2.1.91), encoded by BP0946 or BP2318.
- Chorismate <=> Prephenate in the system. Chorismate pyruvatemutase (EC 5.4.99.5), encoded by BP0946 or BP2318.
- NAD+ + Prephenate <=> NADH + CO2 + H+ + 3-(4-Hydroxyphenyl)pyruvate in the system. Prephenate:NAD+ oxidoreductase(decarboxylating) (EC 1.3.1.12), encoded by BP0947.
- H2O + Phosphoenolpyruvate + D-Erythrose 4-phosphate <=> Orthophosphate + 2-Dehydro-3-deoxy-D-arabino-heptonate 7-phosphate in the system. Phosphoenolpyruvate:D-erythrose-4-phosphate C-(1-carboxyvinyl)transferase (phosphate hydrolysing, 2-carboxy-2-oxoethyl-forming) (EC 2.5.1.54), encoded by BP2908.
- 2-Dehydro-3-deoxy-D-arabino-heptonate 7-phosphate <=> Orthophosphate + 3-Dehydroquinate in the system. 2-Dehydro-3-deoxy-D-arabino-heptonate 7-phosphate phosphate-lyase (cyclyzing) (EC 4.2.3.4), encoded by BP3656 or BP3657.
- 3-Dehydroquinate <=> H2O + 3-Dehydroshikimate in the system. 3-Dehydroquinate hydro-lyase (EC 4.2.1.10), encoded by BP2998.
- NADP+ + Shikimate <=> NADPH + H+ + 3-Dehydroshikimate in the system. Shikimate:NADP+ 3-oxidoreductase (EC 1.1.1.25, 1.1.1.282), encoded by BP3004.
- ATP + Shikimate <=> ADP + Shikimate 3-phosphate in the system. ATP:shikimate 3-phosphotransferase (EC 2.7.1.71), encoded by BP3656 or BP3657.
- Phosphoenolpyruvate + Shikimate 3-phosphate <=> Orthophosphate + 5-O-(1-Carboxyvinyl)-3-phosphoshikimate in the system. Phosphoenolpyruvate:3-phosphoshikimate 5-O-(1-carboxyvinyl)-transferase (EC 2.5.1.19), encoded by BP0948.
- 5-O-(1-Carboxyvinyl)-3-phosphoshikimate <=> Orthophosphate + Chorismate in the system. 5-O-(1-Carboxyvinyl)-3-phosphoshikimate phosphate-lyase (chorismate-forming) (EC 4.2.3.5), encoded by BP1462.
- N-(5-Phospho-D-ribosyl)anthranilate <=> 1-(2-Carboxyphenylamino)-1-deoxy-D-ribulose 5-phosphate in the system. N-(5-Phospho-beta-D-ribosyl)anthranilate ketol-isomerase (EC 5.3.1.24), encoded by BP1490.
- 1-(2-Carboxyphenylamino)-1-deoxy-D-ribulose 5-phosphate <=> H2O + CO2 + Indoleglycerol phosphate in the system. 1-(2-Carboxyphenylamino)-1-deoxy-D-ribulose-5-phosphate carboxy-lyase(cyclizing) (EC 4.1.1.48), encoded by BP3261.
- Indoleglycerol phosphate <=> D-Glyceraldehyde 3-phosphate + Indole in the system. (1S,2R)-1-C-(indol-3-yl)glycerol 3-phosphate D-glyceraldehyde-3-phosphate-lyase (EC 4.1.2.8, 4.2.1.20), encoded by BP3590 or BP3589.
- L-Serine + Indole <=> H2O + L-Tryptophan in the system. L-serine hydro-lyase (adding indole; L-tryptophan-forming) (EC 4.2.1.20, 4.2.1.122), encoded by BP3590 or BP3589.